iETEC_1333 (pascalaldo/bigg_models_data): Histidine metabolism
Organism: an organism or community that the file does not name
10 reactions and 9 genes.
The model file names no subsystems; reactions are grouped by the subsystem or pathway that their identifiers have in BiGG, VMH, KEGG or MetaCyc, so a group may be only a fragment of its pathway.

1. phosphoribosylpyrophosphate synthetase, EC 2.7.6.1
   ATP + alpha-D-Ribose 5-phosphate ⇌ AMP + H+ + 5-Phospho-alpha-D-ribose 1-diphosphate  (cytosol)
   Genes: ETEC_1311

2. ATP phosphoribosyltransferase, EC 2.4.2.17
   ATP + 5-Phospho-alpha-D-ribose 1-diphosphate → Diphosphate + 1-(5-Phosphoribosyl)-ATP  (cytosol)
   Genes: ETEC_2163

3. phosphoribosyl-ATP pyrophosphatase, EC 3.6.1.31
   H2O + 1-(5-Phosphoribosyl)-ATP → H+ + Diphosphate + 1-(5-Phosphoribosyl)-AMP  (cytosol)
   Genes: ETEC_2170

4. phosphoribosyl-AMP cyclohydrolase, EC 3.5.4.19
   H2O + 1-(5-Phosphoribosyl)-AMP → 1-(5-Phosphoribosyl)-5-[(5-phosphoribosylamino)methylideneamino]imidazole-4-carboxamide  (cytosol)
   Genes: ETEC_2170

5. 1-(5-phosphoribosyl)-5-[(5-phosphoribosylamino)methylideneamino)imidazole-4-carboxamide isomerase, EC 5.3.1.16
   1-(5-Phosphoribosyl)-5-[(5-phosphoribosylamino)methylideneamino]imidazole-4-carboxamide ⇌ 5-[(5-phospho-1-deoxyribulos-1-ylamino)methylideneamino]-1-(5-phosphoribosyl)imidazole-4-carboxamide  (cytosol)
   Genes: ETEC_2168

6. Imidazole-glycerol-3-phosphate synthase, EC 2.4.2.-, 4.1.3.-, 4.3.2.
   L-Glutamine + 5-[(5-phospho-1-deoxyribulos-1-ylamino)methylideneamino]-1-(5-phosphoribosyl)imidazole-4-carboxamide → 5-Amino-1-(5-Phospho-D-ribosyl)imidazole-4-carboxamide + D-erythro-1-(Imidazol-4-yl)glycerol 3-phosphate + L-Glutamate + H+  (cytosol)
   Genes: ETEC_2167 and ETEC_2169

7. imidazoleglycerol-phosphate dehydratase, EC 4.2.1.19
   D-erythro-1-(Imidazol-4-yl)glycerol 3-phosphate → H2O + 3-(Imidazol-4-yl)-2-oxopropyl phosphate  (cytosol)
   Genes: ETEC_2166

8. histidinol-phosphate transaminase, EC 2.6.1.9
   L-Glutamate + 3-(Imidazol-4-yl)-2-oxopropyl phosphate → 2-Oxoglutarate + L-Histidinol phosphate  (cytosol)
   Genes: ETEC_2165

9. histidinol-phosphatase, EC 3.1.3.15
   H2O + L-Histidinol phosphate → L-Histidinol + Phosphate  (cytosol)
   Genes: ETEC_2166

10. histidinol dehydrogenase, EC 1.1.1.23
   H2O + L-Histidinol + 2 NAD+ → 3 H+ + L-Histidine + 2 NADH  (cytosol)
   Genes: ETEC_2164